EMBL GEMs Streptococcus gordonii str Challis substr CH1: genome-scale metabolic model of Streptococcus gordonii str Challis substr CH1
Built automatically with CarveMe from the RefSeq genome (Machado et al. 2018, PMID 30192979).

The model has 1074 reactions, 800 metabolites and 480 genes. Metabolites by compartment: cytosol 604, extracellular space 126, periplasm 70.
The model file names no subsystems; reactions are grouped by the subsystem or pathway that their identifiers have in BiGG, VMH, KEGG or MetaCyc, so a group may be only a fragment of its pathway.

Subsystems (reactions, genes):
- Exchange and demand reactions: 128, 0
- Cell Envelope Biosynthesis: 98, 31
- Glycerophospholipid metabolism: 80, 10
- Transport: 77, 80
- Nucleotide Salvage Pathway: 76, 36
- Cofactor and Prosthetic Group Biosynthesis: 60, 47
- Alternate Carbon Metabolism: 54, 44
- Transport, Inner Membrane: 46, 19
- Transport, extracellular: 28, 12
- Purine and Pyrimidine Biosynthesis: 23, 23
- Glycolysis / Gluconeogenesis: 22, 27
- Transport, Outer Membrane Porin: 21, 2
- Methionine Metabolism: 20, 9
- Tyrosine, Tryptophan, and Phenylalanine Metabolism: 20, 20
- Inorganic Ion Transport and Metabolism: 18, 7
- Valine, leucine, and isoleucine metabolism: 15, 10
- Histidine metabolism: 15, 15
- Folate Metabolism: 14, 10
- Arginine and proline metabolism: 13, 12
- Threonine and Lysine Metabolism: 13, 12
- Reactions with no subsystem: 13, 9
- Amino acids and related molecules: 12, 10
- Cysteine Metabolism: 11, 8
- Pentose phosphate pathway: 10, 6
- Membrane Lipid Metabolism: 9, 8
- Pyruvate metabolism: 9, 9
- Citric Acid Cycle: 9, 4
- Oxidative Phosphorylation: 9, 7
- Membrane Metabolism: 9, 0
- Nucleotides and nucleic acids: 7, 3
- Carbohydrates and related molecules: 7, 3
- Butanoate metabolism: 6, 4
- Sterol Biosynthesis: 6, 3
- Transport, Outer Membrane: 5, 1
- Alanine and Aspartate Metabolism: 5, 5
- Methylglyoxal Metabolism: 5, 4
- Pyrimidine metabolism: 5, 3
- Fatty Acid Metabolism: 5, 0
- Glycine and Serine Metabolism: 5, 6
- Vitamins and Cofactor Biosynthesis: 4, 1
- Anaplerotic Reactions: 4, 5
- Lipopolysaccharide Biosynthesis / Recycling: 4, 0
- Galactose metabolism: 3, 4
- Nucleotide Metabolism: 3, 3
- Amino Acid Metabolism: 3, 3
- Nitrogen metabolism: 3, 1
- Central Metabolism: 3, 2
- NAD Metabolism: 3, 4
- 1 2 Propanediol Catabolism: 2, 0
- Fatty Acid Degradation: 2, 1
- Nucleotides: 2, 1
- TCA cycle: 2, 1
- Aromatic Compound degradation: 2, 0
- Starch and sucrose metabolism: 2, 2
- Polyprenyl Metabolism: 2, 1
- Phosphate and sulfur: 2, 1
- Membrane bioenergetics: 2, 1
- Glutamate metabolism: 2, 2
- Biomass and maintenance functions: 2, 3
- ATP-driven transport: 2, 5
- Pentose and glucuronate interconversions: 2, 0
- Glycine, serine, alanine, and threonine metabolism: 2, 1
- Carbohydrate Metabolism: 1, 1
- Purine metabolism (De novo): 1, 2
- Stickland Reaction: 1, 0
- Phenylalanine, tyrosine and tryptophan biosynthesis: 1, 2
- ARG transport: 1, 0
- Cellulose Metabolism: 1, 0
- Secondary transporters: 1, 0
- Other Amino Acid Metabolism: 1, 1
- Glycerolipid metabolism: 1, 1
- Folate biosynthesis: 1, 1
- Fatty acid synthesis: 1, 0
- Fructose and mannose metabolism: 1, 1
- Energy Metabolism: 1, 0
- Glyoxylate Metabolism: 1, 1
- Glyoxylate and dicarboxylate metabolism: 1, 1
- Calvin cycle/Pentose phosphate pathway: 1, 1
- Glutathione metabolism: 1, 1
- Nicotinate and nicotinamide metabolism: 1, 1
- Glycolysis: 1, 0
- Propanoate metabolism: 1, 0
- Starch metabolism: 1, 1
- Pyridoxine Metabolism: 1, 0
- Raffinose Metabolism: 1, 3
- Alternate Carbon source: 1, 1
- Lipopolysaccharide biosynthesis: 1, 1
- Thiamine metabolism: 1, 0
- Tryptophan metabolism: 1, 1
- Sulfur metabolism: 1, 0

Biomass reaction Biomass reaction: 0.000215957 10-Formyltetrahydrofolate + 0.497466 L-Alanine + 0.000215957 S-Adenosyl-L-methionine + 0.286451 L-Arginine + 0.233442 L-Asparagine + 0.233442 L-Aspartate + 52.4155 ATP + 0.00504062 Calcium + 0.00504062 Chloride + 0.000557809 Coenzyme A + 9.68419e-05 Co2+ + 0.129292 CTP + 0.000686609 Cu2+ + 0.0886878 L-Cysteine + 0.0253397 DATP + 0.0261638 DCTP + 0.0261638 DGTP + 0.0253397 DTTP + 0.000215957 Flavin adenine dinucleotide oxidized + 0.00650293 Fe2+ + 0.00756142 Fe3+ + 0.254849 L-Glutamine + 0.254849 L-Glutamate + 0.59329 Glycine + 0.208303 GTP + 47.0666 H2O + 0.0917461 L-Histidine + 0.281354 L-Isoleucine + 0.189029 Potassium + 0.436303 L-Leucine + 0.332324 L-Lysine + 0.148832 L-Methionine + 0.00840103 Magnesium + 0.000215957 5,10-Methylenetetrahydrofolate + 0.000669178 Mn2+ + 9.68419e-05 Menaquinol 8 + 0.00177318 Nicotinamide adenine dinucleotide + 0.000432883 Nicotinamide adenine dinucleotide phosphate + 0.179414 L-Phenylalanine + 0.214074 L-Proline + 0.000215957 Pyridoxal 5'-phosphate + 0.000215957 Riboflavin + 0.208977 L-Serine + 0.004201 Sulfate + 0.000215957 5,6,7,8-Tetrahydrofolate + 0.000215957 Thiamine diphosphate + 0.245675 L-Threonine + 0.0550478 L-Tryptophan + 0.133541 L-Tyrosine + 0.0968419 Undecaprenyl-diphospho-N-acetylmuramoyl-(N-acetylglucosamine)-L-ala-D-glu-meso-2,6-diaminopimeloyl-D-ala-D-ala + 0.139553 UTP + 0.409798 L-Valine + 0.000330231 Zinc => 52.2462 ADP + 52.2462 H+ + 52.242 Phosphate + 0.749462 Diphosphate